Folate biosynthesis in Bacteroides caccae
Subsystem of 47678.0 (lanl/friendlyNets), a genome-scale metabolic model of Bacteroides caccae. It holds 14 reactions and 14 genes.
The model file names no subsystems; reactions are grouped by the subsystem or pathway that their identifiers have in BiGG, VMH, KEGG or MetaCyc, so a group may be only a fragment of its pathway.

1. chorismate:L-glutamine aminotransferase, EC 2.6.1.85
   L-Glutamine + Chorismate ⇌ L-Glutamate + ADC  (cytosol)
   Genes: QQT76588.1 or QQT79740.1

2. 7,8-dihydropteroate:L-glutamate ligase (ADP-forming), EC 6.3.2.12, 6.3.2.17
   ATP + L-Glutamate + Dihydropteroate → ADP + Phosphate + H+ + Dihydrofolate  (cytosol)
   Genes: QQT79655.1 and QQT79655.1

3. Tetrahydrofolate:L-glutamate gamma-ligase (ADP-forming), EC 6.3.2.17
   ATP + L-Glutamate + Tetrahydrofolate → THF-L-glutamate + ADP + Phosphate + H+  (cytosol)
   Genes: QQT79655.1

4. 4-amino-4-deoxychorismate pyruvate-lyase, EC 4.1.3.38
   ADC → Pyruvate + H+ + ABEE  (cytosol)
   Genes: QQT76587.1

5. 2-amino-4-hydroxy-6-hydroxymethyl-7,8-dihydropteridine-diphosphate:4-aminobenzoate 2-amino-4-hydroxydihydropteridine-6-methenyltransferase, EC 2.5.1.15
   ABEE + 2-Amino-4-hydroxy-6-hydroxymethyl-7-8-dihydropteridinediphosphate → PPi + H+ + Dihydropteroate  (cytosol)
   Genes: QQT78043.1 or QQT78329.1 or QQT76598.1

6. 2-amino-4-hydroxy-6-hydroxymethyl-7,8-dihydropteridine:4-aminobenzoate 2-amino-4-hydroxydihydropteridine-6-methenyltransferase, EC 2.5.1.15
   ABEE + 6-hydroxymethyl dihydropterin ⇌ H2O + Dihydropteroate  (cytosol)
   Genes: QQT78043.1 or QQT78329.1 or QQT76598.1

7. GTP 8,9-hydrolase, EC 3.5.4.16
   H2O + GTP → Formamidopyrimidine nucleoside triphosphate  (cytosol)
   Genes: QQT77847.1

8. formamidopyrimidine nucleoside triphosphate amidohydrolase, EC 3.5.4.16
   Formamidopyrimidine nucleoside triphosphate + H2O ⇌ 2,5-Diaminopyrimidine nucleoside triphosphate + Formate + H+  (cytosol)
   Genes: QQT77847.1

9. 2,5-Diaminopyrimidine nucleoside triphosphate mutase, EC 3.5.4.16
   2,5-Diaminopyrimidine nucleoside triphosphate ⇌ 2,5-Diamino-6-(5'-triphosphoryl-3',4'-trihydroxy-2'-oxopentyl)- amino-4-oxopyrimidine  (cytosol)
   Genes: QQT77847.1

10. 2-Amino-4-hydroxy-6-(erythro-1,2,3-trihydroxypropyl) dihydropteridine triphosphate hydrolase, EC 3.5.4.16
   2,5-Diamino-6-(5'-triphosphoryl-3',4'-trihydroxy-2'-oxopentyl)- amino-4-oxopyrimidine → 7,8-Dihydroneopterin 3'-triphosphate + H2O  (cytosol)
   Genes: QQT77847.1 or QQT76503.1

11. 2-Amino-4-hydroxy-6-(erythro-1,2,3-trihydroxypropyl) dihydropteridine triphosphate phosphohydrolase (alkaline optimum), EC 3.1.3.1
   3 H2O + 7,8-Dihydroneopterin 3'-triphosphate → 3 Phosphate + 3 H+ + Dihydroneopterin  (cytosol)
   Genes: QQT78892.1 or QQT77513.1 or QQT78013.1

12. 2-amino-4-hydroxy-6-(D-erythro-1,2,3-trihydroxypropyl)-7,8-dihydropteridine glycolaldehyde-lyase, EC 4.1.2.25
   Dihydroneopterin ⇌ Glycolaldehyde + 6-hydroxymethyl dihydropterin  (cytosol)
   Genes: QQT78974.1

13. ATP:2-amino-4-hydroxy-6-hydroxymethyl-7,8-dihydropteridine 6'-pyrophosphotransferase, EC 2.7.6.3
   ATP + 6-hydroxymethyl dihydropterin → AMP + H+ + 2-Amino-4-hydroxy-6-hydroxymethyl-7-8-dihydropteridinediphosphate  (cytosol)
   Genes: QQT78329.1 or QQT76598.1

14. 7-aminomethyl-7-carbaguanine:NADP+ oxidoreductase, EC 1.7.1.13
   Base Q + 2 NADP ⇌ 7-Cyano-7-deazaguanine + 2 NADPH + 3 H+  (cytosol)
   Genes: QQT79437.1

Genes: QQT78043.1, QQT78329.1, QQT76598.1, QQT78974.1, QQT77847.1, QQT76503.1, QQT78892.1, QQT77513.1, QQT78013.1, QQT76587.1, QQT76588.1, QQT79740.1, QQT79655.1, QQT79437.1